Lactobacillus kalixensis DSM 16043 (Bhagyasri20/ScRNA_seq): genome-scale metabolic model of Lactobacillus kalixensis DSM 16043
File Lactobacillus_kalixensis_DSM_16043_AGORA2_v2_01_fixed.xml in the GitHub repository Bhagyasri20/ScRNA_seq.

The model has 915 reactions, 879 metabolites and 499 genes. Metabolites by compartment: cytosol 770, extracellular 109.
The model file names no subsystems; reactions are grouped by the subsystem or pathway that their identifiers have in BiGG, VMH, KEGG or MetaCyc, so a group may be only a fragment of its pathway.

Subsystems (reactions, genes):
- Glycerophospholipid metabolism: 135, 14
- Exchange and demand reactions: 113, 0
- Fatty acid synthesis: 67, 4
- Transport: 62, 81
- Transport, extracellular: 51, 30
- Cell wall biosynthesis: 50, 13
- Cofactor and Prosthetic Group Biosynthesis: 43, 25
- Cell Envelope Biosynthesis: 42, 19
- Nucleotide Salvage Pathway: 39, 25
- Alternate Carbon Metabolism: 34, 34
- Glycolysis / Gluconeogenesis: 22, 26
- Purine and Pyrimidine Biosynthesis: 19, 22
- Peptide metabolism: 15, 2
- Oxidative Phosphorylation: 11, 17
- Pyruvate metabolism: 11, 16
- Pentose phosphate pathway: 11, 10
- Membrane Lipid Metabolism: 10, 4
- Methionine Metabolism: 9, 6
- Starch and sucrose metabolism: 9, 7
- Folate Metabolism: 8, 7
- Exchange/demand reaction: 8, 112
- Nucleotide interconversion: 6, 3
- Threonine and Lysine Metabolism: 6, 6
- Arginine and proline metabolism: 6, 11
- Alanine and Aspartate Metabolism: 5, 6
- Reactions with no subsystem: 5, 6
- Citric Acid Cycle: 5, 8
- Purine metabolism: 4, 5
- Cysteine Metabolism: 4, 4
- Methionine and cysteine metabolism: 4, 4
- Galactose metabolism: 4, 8
- Peptidoglycan Metabolism: 4, 3
- Glycine, serine, alanine, and threonine metabolism: 4, 4
- Glyoxylate Metabolism: 3, 2
- Squalene and cholesterol synthesis: 3, 3
- Valine, leucine and isoleucine degradation: 3, 1
- Aminosugar metabolism: 3, 3
- Fructose and mannose metabolism: 3, 4
- Nucleotide Metabolism: 3, 4
- Tyrosine, Tryptophan, and Phenylalanine Metabolism: 3, 5
- Terpenoid backbone biosynthesis: 3, 1
- Valine, leucine, and isoleucine metabolism: 3, 1
- Lysine metabolism: 3, 4
- beta-Alanine metabolism: 2, 2
- Pyrimidine metabolism: 2, 2
- Energy Production and Conversion: 2, 4
- Amino Acid Metabolism: 2, 1
- Teichoic acid biosynthesis: 2, 2
- Lipopolysaccharide biosynthesis: 2, 2
- Cholesterol metabolism: 2, 2
- Glutamate metabolism: 2, 1
- Anaplerotic Reactions: 2, 2
- Histidine metabolism: 2, 4
- Sterol Biosynthesis: 1, 0
- PEP-dependent transporter: 1, 1
- Butanoate metabolism: 1, 1
- Pentose and glucuronate interconversions: 1, 1
- Raffinose Metabolism: 1, 1
- Plant polysaccharide degradation: 1, 2
- ATP-driven transport: 1, 0
- Benzoate degradation: 1, 1
- Redox Metabolism: 1, 2
- Respiration: 1, 5
- Heme synthesis: 1, 1
- Porphyrin and chlorophyll metabolism: 1, 1
- N-Glycan biosynthesis: 1, 1
- Glutathione metabolism: 1, 0
- Glycine and Serine Metabolism: 1, 1
- Peptidoglycan biosynthesis: 1, 1
- Alternate Carbon and Nitrogen source, Dipeptide Metabolism: 1, 2
- Nitrogen metabolism: 1, 0
- Nucleotides and nucleic acids: 1, 2
- Pyrimidine synthesis: 1, 1
- CoA Biosynthesis: 1, 1
- Purine synthesis: 1, 1
- COA SYNTHESIS: 1, 1
- Cofactor and Prosthetic Group Metabolism: 1, 1
- Thiamine metabolism: 1, 1
- Aminosugars metabolism: 1, 1
- Amino acid metabolism: Glycine, Serine and Threonine metabolism: 1, 2
- Transport, Outer Membrane Porin: 1, 0
- Nicotinate and nicotinamide metabolism: 1, 1
- Purine catabolism: 1, 2
- Glyoxylate and dicarboxylate metabolism: 1, 2
- Phenylalanine metabolism: 1, 1
- Carbohydrate Metabolism: 1, 1
- Amino acids and related molecules: 1, 1
- Transport, Inner Membrane: 1, 4
- Ubiquinone and other terpenoid-quinone biosynthesis: 1, 0
- Coenzymes and prosthetic groups: 1, 0
- Biotin metabolism: 1, 2
- Ubiquinone Biosynthesis: 1, 0